# Cardiolipin Biosynthesis CL(20:1(11Z)/20:4(8Z,11Z,14Z,17Z)/20:4(8Z,11Z,14Z,17Z)/22:1(13Z)) (SMP0100003, PW101026)

Organism: Drosophila melanogaster
Category: Metabolite Pathway / Metabolic

## Summary
Cardiolipin (CL) is an important component of the inner mitochondrial membrane where it constitutes about 20% of the total lipid composition. It is essential for the optimal function of numerous enzymes that are involved in mitochondrial energy metabolism (Wikipedia). Cardiolipin biosynthesis occurs mainly in the mitochondria, but there also exists an alternative synthesis route for CDP-diacylglycerol that takes place in the endoplasmic reticulum. This second route may supplement this pathway. All membrane-localized enzymes are coloured dark green in the image. First, dihydroxyacetone phosphate (or glycerone phosphate) from glycolysis is used by the cytosolic enzyme glycerol-3-phosphate dehydrogenase [NAD(+)] to synthesize sn-glycerol 3-phosphate. Second, the mitochondrial outer membrane enzyme glycerol-3-phosphate acyltransferase esterifies an acyl-group to the sn-1 position of sn-glycerol 3-phosphate to form 1-acyl-sn-glycerol 3-phosphate (lysophosphatidic acid or LPA). Third, the enzyme 1-acyl-sn-glycerol-3-phosphate acyltransferase converts LPA into phosphatidic acid (PA or 1,2-diacyl-sn-glycerol 3-phosphate) by esterifying an acyl-group to the sn-2 position of the glycerol backbone. PA is then transferred to the inner mitochondrial membrane to continue cardiolipin synthesis. Fourth, magnesium-dependent phosphatidate cytidylyltransferase catalyzes the conversion of PA into CDP-diacylglycerol. Fifth, CDP-diacylglycerol--glycerol-3-phosphate 3-phosphatidyltransferase synthesizes phosphatidylglycerophosphate (PGP). Sixth, phosphatidylglycerophosphatase and protein-tyrosine phosphatase dephosphorylates PGP to form phosphatidylglycerol (PG). Last, cardiolipin synthase catalyzes the synthesis of cardiolipin by transferring a phosphatidyl group from a second CDP-diacylglycerol to PG. It requires a divalent metal cation cofactor.

## Reactions
1. NADH + Dihydroxyacetone phosphate + Hydrogen Ion => NAD + Glycerol 3-phosphate; catalysed by Glycerol-3-phosphate dehydrogenase [NAD(+)], cytoplasmic (Gpdh)
2. Gondoyl-CoA + Glycerol 3-phosphate => Coenzyme A + LPA(20:1(11Z)/0:0); catalysed by BcDNA.GH07066 (mino)
3. LPA(20:1(11Z)/0:0) + Eicosatetraenoyl-CoA => Coenzyme A + PA(20:1(11Z)/20:4(8Z,11Z,14Z,17Z)); catalysed by 1-acyl-sn-glycerol-3-phosphate acyltransferase (Agpat1)
4. Transport: PA(20:1(11Z)/20:4(8Z,11Z,14Z,17Z)) [Mitochondrial Outer Membrane] => PA(20:1(11Z)/20:4(8Z,11Z,14Z,17Z)) [Mitochondrial Inner Membrane]
5. Cytidine triphosphate + PA(20:1(11Z)/20:4(8Z,11Z,14Z,17Z)) => CDP-DG(20:1(11Z)/20:4(8Z,11Z,14Z,17Z)) + Pyrophosphate; catalysed by Phosphatidate cytidylyltransferase (CdsA-RA); EC 2.7.7.41
6. CDP-DG(20:1(11Z)/20:4(8Z,11Z,14Z,17Z)) + Glycerol 3-phosphate => Cytidine monophosphate + PGP(20:1(11Z)/20:4(8Z,11Z,14Z,17Z)); catalysed by CDP-diacylglycerol--glycerol-3-phosphate 3-phosphatidyltransferase (PL D); EC 2.7.8.5
7. Water + PGP(20:1(11Z)/20:4(8Z,11Z,14Z,17Z)) => PG(20:1(11Z)/20:4(8Z,11Z,14Z,17Z)) + Phosphate; catalysed by Phosphatidylglycerophosphatase and protein-tyrosine phosphatase 1 (PTPMT1)
8. CDP-DG(20:4(8Z,11Z,14Z,17Z)/22:1(13Z)) + PG(20:1(11Z)/20:4(8Z,11Z,14Z,17Z)) => Cytidine monophosphate + CL(20:1(11Z)/20:4(8Z,11Z,14Z,17Z)/20:4(8Z,11Z,14Z,17Z)/22:1(13Z)); catalysed by Probable cardiolipin synthase (CMP-forming) (CLS)

## Linked pathways
Glycolysis via Dihydroxyacetone phosphate

## Proteins
Phosphatidate cytidylyltransferase (CdsA-RA, B6IDT4); BcDNA.GH07066 (mino, Q9Y137); 1-acyl-sn-glycerol-3-phosphate acyltransferase (Agpat1, Q9VYJ4); Glycerol-3-phosphate dehydrogenase [NAD(+)], cytoplasmic (Gpdh, Q9VML0); CDP-diacylglycerol--glycerol-3-phosphate 3-phosphatidyltransferase (PL D, Q9VE36); Phosphatidylglycerophosphatase and protein-tyrosine phosphatase 1 (PTPMT1, Q9VCI6); Probable cardiolipin synthase (CMP-forming) (CLS, Q9VBN4)

## Metabolites
CDP-DG(20:1(11Z)/20:4(8Z,11Z,14Z,17Z)); CDP-DG(20:4(8Z,11Z,14Z,17Z)/22:1(13Z)); CL(20:1(11Z)/20:4(8Z,11Z,14Z,17Z)/20:4(8Z,11Z,14Z,17Z)/22:1(13Z)); Coenzyme A; Cytidine monophosphate; Cytidine triphosphate; Dihydroxyacetone phosphate; Eicosatetraenoyl-CoA; Glycerol 3-phosphate; Gondoyl-CoA; Hydrogen Ion; LPA(20:1(11Z)/0:0); NAD; NADH; PA(20:1(11Z)/20:4(8Z,11Z,14Z,17Z)); PG(20:1(11Z)/20:4(8Z,11Z,14Z,17Z)); PGP(20:1(11Z)/20:4(8Z,11Z,14Z,17Z)); Phosphate; Pyrophosphate; Water

## References
PMID 21676256, PMID 22409430, PMID 21985965, PMID 10731132, PMID 12537568, PMID 12537572